A KEGG organism pathway
Organism: Mycoplasmoides gallisepticum NC06_2006.080-5-2P (Prokaryotes > Bacteria > Mycoplasmatota > Mycoplasmoides)
The steps and any description are KEGG's general ones. This genome's genes are matched to them by orthology.

Reactions:
- D-Mannose 6-phosphate <=> D-Mannose 1-phosphate (R01818, EC 5.4.2.8). Catalysed by phosphomannomutase: cpsG_manB (HFMG06NCA_4429).
- alpha-D-Glucose 6-phosphate <=> D-Fructose 6-phosphate (R13199, EC 5.3.1.9). Catalysed by glucose-6-phosphate isomerase: pgi (HFMG06NCA_4861).

The pathway described above: Biosynthesis of nucleotide sugars - Mycoplasmoides gallisepticum NC06_2006.080-5-2P
KEGG pathway mgn01250
Class: Pathway map
